# Metabolic pathways - Sulfurospirillum diekertiae SL2-1 (part 4 of 6)
KEGG pathway suls01100
Organism: Sulfurospirillum diekertiae SL2-1 (Prokaryotes > Bacteria > Campylobacterota > Sulfurospirillum)
Genes are placed on KEGG's reference pathway by orthology. The organism may not use every step.

Methylcitrate cycle (module M00982, partly present):
Step 7: Fumarate <=> (S)-Malate. Reaction R01082 (Sdiek1_1726, Sdiek1_1725, Sdiek1_1501), as in step 9 of module M00009.
Step 8: (S)-Malate <=> Oxaloacetate. Reaction R00342 (Sdiek1_1487), as in step 10 of module M00009. Alternatively: Reaction R00361 (Sdiek1_0608), as in step 10 of module M00009.

Cobalamin biosynthesis, aerobic, uroporphyrinogen III => precorrin 2 => cobyrinate a,c-diamide (module M00925, partly present):
Step 1: Uroporphyrinogen III <=> Precorrin 2. Reaction R03194 (Sdiek1_2867, Sdiek1_1620), as in step 6 of module M00846.
Step 2: Precorrin 2 <=> Precorrin 3A. S-Adenosyl-L-methionine + Precorrin 2 <=> S-Adenosyl-L-homocysteine + Precorrin 3A + H+ (R03948, EC 2.1.1.130). Catalysed by precorrin-2/cobalt-factor-2 C20-methyltransferase: Sdiek1_1616.
Step 3: Precorrin 3A <=> Precorrin 3B. Reaction R05217. No gene is listed for this step.
Step 4: Precorrin 3B <=> Precorrin 4. S-Adenosyl-L-methionine + Precorrin 3B <=> S-Adenosyl-L-homocysteine + Precorrin 4 (R05180, EC 2.1.1.131). Catalysed by precorrin-3B C17-methyltransferase / cobalt-factor III methyltransferase: Sdiek1_1619.
Step 5: Precorrin 4 <=> Precorrin 5. S-Adenosyl-L-methionine + Precorrin 4 <=> S-Adenosyl-L-homocysteine + Precorrin 5 (R05181, EC 2.1.1.133). Catalysed by precorrin-4/cobalt-precorrin-4 C11-methyltransferase: Sdiek1_1617.
Step 6: Precorrin 5 <=> Precorrin 6X. Reaction R05219. No gene is listed for this step.
Step 7: Precorrin 6X <=> Precorrin 6Y. Precorrin 6Y + NADP+ <=> Precorrin 6X + NADPH + H+ (R05150, EC 1.3.1.54). Catalysed by precorrin-6A/cobalt-precorrin-6A reductase: Sdiek1_1621.
Step 8: Precorrin 6Y <=> Precorrin 8X. Reaction R05149. No gene is listed for this step.
Step 9: Precorrin 8X <=> Hydrogenobyrinate (R05177, EC 5.4.99.61). Catalysed by precorrin-8X/cobalt-precorrin-8 methylmutase: Sdiek1_1612.
Step 10: Hydrogenobyrinate <=> Hydrogenobyrinate a,c diamide. Hydrogenobyrinate + 2 L-Glutamine + 2 ATP + 2 H2O <=> Hydrogenobyrinate a,c diamide + 2 Orthophosphate + 2 L-Glutamate + 2 ADP (R05224, EC 6.3.5.9). Catalysed by cobyrinic acid a,c-diamide synthase: Sdiek1_1623.
Step 11: Hydrogenobyrinate a,c diamide <=> Cob(II)yrinate a,c diamide. Reaction R05227. No gene is listed for this step.

De novo pyrimidine biosynthesis, glutamine (+ PRPP) => UMP (module M00051, partly present):
Step 1: L-Glutamine <=> Carbamoyl phosphate. 2 ATP + L-Glutamine + HCO3- + H2O <=> 2 ADP + Orthophosphate + L-Glutamate + Carbamoyl phosphate (R00575, EC 6.3.5.5). Catalysed by carbamoyl-phosphate synthase large subunit: Sdiek1_0224; carbamoyl-phosphate synthase small subunit: Sdiek1_2485.
Step 2: Carbamoyl phosphate <=> N-Carbamoyl-L-aspartate. Carbamoyl phosphate + L-Aspartate <=> Orthophosphate + N-Carbamoyl-L-aspartate (R01397, EC 2.1.3.2). Catalysed by aspartate carbamoyltransferase catalytic subunit: Sdiek1_2105.
Step 3: N-Carbamoyl-L-aspartate <=> (S)-Dihydroorotate. (S)-Dihydroorotate + H2O <=> N-Carbamoyl-L-aspartate (R01993, EC 3.5.2.3). Catalysed by dihydroorotase: Sdiek1_0155, Sdiek1_1449.
Step 4: (S)-Dihydroorotate <=> Orotate. (S)-Dihydroorotate + Quinone <=> Orotate + Hydroquinone (R01868, EC 1.3.5.2). Catalysed by dihydroorotate dehydrogenase: Sdiek1_1519.
Step 5: Orotate + 5-Phospho-alpha-D-ribose 1-diphosphate <=> Orotidine 5'-phosphate. Orotidine 5'-phosphate + Diphosphate <=> Orotate + 5-Phospho-alpha-D-ribose 1-diphosphate (R01870, EC 2.4.2.10). Catalysed by orotate phosphoribosyltransferase: Sdiek1_2990.
Step 6: Orotidine 5'-phosphate <=> UMP. Orotidine 5'-phosphate <=> UMP + CO2 (R00965, EC 4.1.1.23). Catalysed by orotidine-5'-phosphate decarboxylase: Sdiek1_2269.

Thiamine biosynthesis, prokaryotes, AIR (+ DXP/tyrosine) => TMP/TPP (module M00127, partly present):
Step 1: Sulfur-carrier protein <=> Adenylyl-[sulfur-carrier protein]. Reaction R07459. No gene is listed for this step.
Step 2: Adenylyl-[sulfur-carrier protein] <=> Thiocarboxy-[sulfur-carrier protein]. Reaction R07461. No gene is listed for this step.
Step 3: New starting compound: L-Tyrosine <=> Iminoglycine. Reaction R10246. No gene is listed for this step.
Step 4: 1-Deoxy-D-xylulose 5-phosphate + Iminoglycine + Thiocarboxy-[sulfur-carrier protein] <=> 2-[(2R,5Z)-2-Carboxy-4-methylthiazol-5(2H)-ylidene]ethyl phosphate. 1-Deoxy-D-xylulose 5-phosphate + Iminoglycine + Thiocarboxy-[sulfur-carrier protein] <=> 2-[(2R,5Z)-2-Carboxy-4-methylthiazol-5(2H)-ylidene]ethyl phosphate + Sulfur-carrier protein + 2 H2O (R10247, EC 2.8.1.10). Catalysed by thiazole synthase: Sdiek1_2780.
Step 5: 2-[(2R,5Z)-2-Carboxy-4-methylthiazol-5(2H)-ylidene]ethyl phosphate <=> 2-(2-Carboxy-4-methylthiazol-5-yl)ethyl phosphate. Reaction R09977. No gene is listed for this step.
Step 6: New starting compound: Aminoimidazole ribotide <=> 4-Amino-2-methyl-5-(phosphooxymethyl)pyrimidine. Aminoimidazole ribotide + S-Adenosyl-L-methionine <=> 4-Amino-2-methyl-5-(phosphooxymethyl)pyrimidine + 5'-Deoxyadenosine + L-Methionine + Formate + CO (R03472, EC 4.1.99.17). Catalysed by phosphomethylpyrimidine synthase: Sdiek1_0672.
Step 7: 4-Amino-2-methyl-5-(phosphooxymethyl)pyrimidine <=> 4-Amino-5-hydroxymethyl-2-methylpyrimidine diphosphate. Reaction R04509 (Sdiek1_1396), as in step 3 of module M00899.
Step 8: 4-Amino-5-hydroxymethyl-2-methylpyrimidine diphosphate + 2-(2-Carboxy-4-methylthiazol-5-yl)ethyl phosphate <=> Thiamin monophosphate. 4-Amino-5-hydroxymethyl-2-methylpyrimidine diphosphate + 2-(2-Carboxy-4-methylthiazol-5-yl)ethyl phosphate <=> Thiamin monophosphate + Diphosphate + CO2 (R10712, EC 2.5.1.3). Catalysed by thiamine-phosphate pyrophosphorylase: Sdiek1_1130, Sdiek1_1445.
Step 9: Thiamin monophosphate <=> Thiamin diphosphate. ATP + Thiamin monophosphate <=> ADP + Thiamin diphosphate (R00617, EC 2.7.4.16). Catalysed by thiamine-monophosphate kinase: Sdiek1_1390.

Pyrimidine deoxyribonucleotide biosynthesis, UDP => dTTP (module M00938, partly present):
Step 1: UDP <=> dUDP. Reaction R02018 (Sdiek1_0087, Sdiek1_0082), as in step 7 of module M00053.
Step 2: dUDP <=> dUTP. Reaction R02331 (Sdiek1_0257), as in step 8 of module M00053.
Step 3: dUTP <=> dUMP. Reaction R02100. No gene is listed for this step.
Step 4: dUMP <=> dTMP. 5,10-Methylenetetrahydrofolate + dUMP + NADPH + H+ <=> Tetrahydrofolate + dTMP + NADP+ (R06613, EC 2.1.1.148). Catalysed by thymidylate synthase (FAD): Sdiek1_3001.
Step 5: dTMP <=> dTDP. ATP + dTMP <=> ADP + dTDP (R02094, EC 2.7.4.9). Catalysed by dTMP kinase: Sdiek1_1711.
Step 6: dTDP <=> dTTP. ATP + dTDP <=> ADP + dTTP (R02093, EC 2.7.4.6). Catalysed by nucleoside-diphosphate kinase: Sdiek1_0257.

CMP-Pse5Ac7Ac biosynthesis, UDP-GlcNAc => CMP-Pse5Ac7Ac (module M01007, partly present):
Step 1: UDP-N-acetyl-alpha-D-glucosamine <=> UDP-2-acetamido-2,6-dideoxy-beta-L-arabino-hexos-4-ulose. UDP-N-acetyl-alpha-D-glucosamine <=> UDP-2-acetamido-2,6-dideoxy-beta-L-arabino-hexos-4-ulose + H2O (R09697, EC 4.2.1.115). Catalysed by UDP-N-acetylglucosamine 4,6-dehydratase: Sdiek1_2896.
Step 2: UDP-2-acetamido-2,6-dideoxy-beta-L-arabino-hexos-4-ulose <=> UDP-4-amino-4,6-dideoxy-N-acetyl-beta-L-altrosamine. UDP-4-amino-4,6-dideoxy-N-acetyl-beta-L-altrosamine + 2-Oxoglutarate <=> UDP-2-acetamido-2,6-dideoxy-beta-L-arabino-hexos-4-ulose + L-Glutamate (R09825, EC 2.6.1.92). Catalysed by UDP-4-amino-4,6-dideoxy-L-N-acetyl-beta-L-altrosamine transaminase: Sdiek1_2897.
Step 3: UDP-4-amino-4,6-dideoxy-N-acetyl-beta-L-altrosamine <=> UDP-2,4-bis(acetamido)-2,4,6-trideoxy-beta-L-altropyranose. Reaction R09842. No gene is listed for this step.
Step 4: UDP-2,4-bis(acetamido)-2,4,6-trideoxy-beta-L-altropyranose <=> 2,4-Bis(acetamido)-2,4,6-trideoxy-beta-L-altropyranose. UDP-2,4-bis(acetamido)-2,4,6-trideoxy-beta-L-altropyranose + H2O <=> 2,4-Bis(acetamido)-2,4,6-trideoxy-beta-L-altropyranose + UDP (R09834, EC 3.6.1.57). Catalysed by UDP-2,4-diacetamido-2,4,6-trideoxy-beta-L-altropyranose hydrolase: Sdiek1_2899.
Step 5: 2,4-Bis(acetamido)-2,4,6-trideoxy-beta-L-altropyranose <=> Pseudaminic acid. 2,4-Bis(acetamido)-2,4,6-trideoxy-beta-L-altropyranose + Phosphoenolpyruvate + H2O <=> Pseudaminic acid + Orthophosphate (R09841, EC 2.5.1.97). Catalysed by pseudaminic acid synthase: Sdiek1_2901.
Step 6: Pseudaminic acid <=> CMP-pseudaminic acid. Pseudaminic acid + CTP <=> CMP-pseudaminic acid + Diphosphate (R09843, EC 2.7.7.81). Catalysed by pseudaminic acid cytidylyltransferase: Sdiek1_2898.

Cysteine biosynthesis, methionine => cysteine (module M00609, partly present):
Step 1: L-Methionine <=> S-Adenosyl-L-methionine. Orthophosphate + Diphosphate + S-Adenosyl-L-methionine <=> ATP + L-Methionine + H2O (R00177, EC 2.5.1.6). Catalysed by S-adenosylmethionine synthetase: Sdiek1_2089.
Step 2: S-Adenosyl-L-methionine <=> S-Adenosyl-L-homocysteine (R10404, EC 2.1.1.-). Catalysed by putative AdoMet-dependent methyltransferase: Sdiek1_0035.
Step 3: S-Adenosyl-L-homocysteine <=> S-Ribosyl-L-homocysteine. S-Adenosyl-L-homocysteine + H2O <=> S-Ribosyl-L-homocysteine + Adenine (R00194, EC 3.2.2.9). Catalysed by adenosylhomocysteine/aminodeoxyfutalosine nucleosidase: Sdiek1_0641.
Step 4: S-Ribosyl-L-homocysteine <=> L-Homocysteine. S-Ribosyl-L-homocysteine <=> (S)-4,5-Dihydroxypentane-2,3-dione + L-Homocysteine (R01291, EC 4.4.1.21). Catalysed by S-ribosylhomocysteine lyase: Sdiek1_2442.
Step 5: L-Homocysteine <=> L-Cystathionine. Reaction R10305. No gene is listed for this step.
Step 6: L-Cystathionine <=> L-Cysteine. Reaction R01001. No gene is listed for this step.

Adenine ribonucleotide degradation, AMP => Urate (module M00958, partly present):
Step 1: AMP <=> IMP. Reaction R00181. No gene is listed for this step.
Step 2: IMP <=> Inosine. IMP + H2O <=> Inosine + Orthophosphate (R01126, EC 3.1.3.5). Catalysed by 5'/3'-nucleotidase: Sdiek1_0229.
Step 3: From the substrate of step 1: AMP <=> Adenosine. AMP + H2O <=> Adenosine + Orthophosphate (R00183, EC 3.1.3.5). Catalysed by 5'/3'-nucleotidase: Sdiek1_0229.
Step 4: Adenosine <=> Inosine. Adenosine + H2O <=> Inosine + Ammonia (R01560, EC 3.5.4.4). Catalysed by adenosine deaminase: Sdiek1_2836; purine-nucleoside/S-methyl-5'-thioadenosine phosphorylase / adenosine deaminase: Sdiek1_2335.
Step 5: Inosine <=> Hypoxanthine. Inosine + Orthophosphate <=> Hypoxanthine + alpha-D-Ribose 1-phosphate (R01863, EC 2.4.2.1). Catalysed by purine-nucleoside/S-methyl-5'-thioadenosine phosphorylase / adenosine deaminase: Sdiek1_2335; purine/pyrimidine-nucleoside phosphorylase: Sdiek1_1968.
Step 6: Hypoxanthine <=> Xanthine. Reaction R01768 or R01769. No gene is listed for this step.
Step 7: Xanthine <=> Urate. Reaction R02103 or R02107. No gene is listed for this step.

CDP-Abe biosynthesis, Glc-1P => CDP-Abe (module M01030, partly present):
Step 1: D-Glucose 1-phosphate <=> CDP-glucose. CTP + D-Glucose 1-phosphate <=> Diphosphate + CDP-glucose (R00956, EC 2.7.7.33). Catalysed by glucose-1-phosphate cytidylyltransferase: Sdiek1_2301.
Step 2: CDP-glucose <=> CDP-4-dehydro-6-deoxy-D-glucose. CDP-glucose <=> CDP-4-dehydro-6-deoxy-D-glucose + H2O (R02426, EC 4.2.1.45). Catalysed by CDP-glucose 4,6-dehydratase: Sdiek1_2300.
Step 3: CDP-4-dehydro-6-deoxy-D-glucose <=> CDP-4-dehydro-3,6-dideoxy-D-glucose. CDP-4-dehydro-3,6-dideoxy-D-glucose + NAD+ + H2O <=> CDP-4-dehydro-6-deoxy-D-glucose + NADH + H+ (R03391, EC 1.17.1.1). Catalysed by CDP-4-dehydro-6-deoxyglucose reductase, E1: Sdiek1_2297. Alternatively: CDP-4-dehydro-3,6-dideoxy-D-glucose + NADP+ + H2O <=> CDP-4-dehydro-6-deoxy-D-glucose + NADPH + H+ (R03392, EC 1.17.1.1). Catalysed by CDP-4-dehydro-6-deoxyglucose reductase, E1: Sdiek1_2297.
Step 4: CDP-4-dehydro-3,6-dideoxy-D-glucose <=> CDP-abequose. Reaction R08711. No gene is listed for this step.

Tyrosine biosynthesis, chorismate => HPP => tyrosine (module M00025, partly present):
Step 1: Chorismate <=> Prephenate (R01715, EC 5.4.99.5). Catalysed by chorismate mutase / prephenate dehydratase: Sdiek1_0246.
Step 2: Prephenate <=> 3-(4-Hydroxyphenyl)pyruvate. Prephenate + NAD+ <=> 3-(4-Hydroxyphenyl)pyruvate + CO2 + NADH + H+ (R01728, EC 1.3.1.12). Catalysed by prephenate dehydrogenase: Sdiek1_0268.
Step 3: 3-(4-Hydroxyphenyl)pyruvate <=> L-Tyrosine. L-Tyrosine + 2-Oxoglutarate <=> 3-(4-Hydroxyphenyl)pyruvate + L-Glutamate (R00734, EC 2.6.1.1, 2.6.1.9). Catalysed by aspartate aminotransferase: Sdiek1_1701; histidinol-phosphate aminotransferase: Sdiek1_0247.

C1-unit interconversion, prokaryotes (module M00140, partly present):
Step 1: Tetrahydrofolate <=> 5,10-Methylenetetrahydrofolate. 5,10-Methylenetetrahydrofolate + Glycine + H2O <=> Tetrahydrofolate + L-Serine (R00945, EC 2.1.2.1). Catalysed by glycine hydroxymethyltransferase: Sdiek1_0696, Sdiek1_1127.
Step 2: 5,10-Methylenetetrahydrofolate <=> 5,10-Methenyltetrahydrofolate. 5,10-Methylenetetrahydrofolate + NADP+ <=> 5,10-Methenyltetrahydrofolate + NADPH (R01220, EC 1.5.1.5). Catalysed by methylenetetrahydrofolate dehydrogenase (NADP+) / methenyltetrahydrofolate cyclohydrolase: Sdiek1_1178.
Step 3: 5,10-Methenyltetrahydrofolate <=> 10-Formyltetrahydrofolate. 5,10-Methenyltetrahydrofolate + H2O <=> 10-Formyltetrahydrofolate + H+ (R01655, EC 3.5.4.9). Catalysed by methylenetetrahydrofolate dehydrogenase (NADP+) / methenyltetrahydrofolate cyclohydrolase: Sdiek1_1178.
Step 4: 10-Formyltetrahydrofolate <=> Tetrahydrofolate. Reaction R00943. No gene is listed for this step.

Assimilatory sulfate reduction, sulfate => H2S (module M00176, partly present):
Step 1: Sulfate <=> Adenylyl sulfate. ATP + Sulfate <=> Diphosphate + Adenylyl sulfate (R00529, EC 2.7.7.4). Catalysed by sulfate adenylyltransferase subunit 1: Sdiek1_2862; sulfate adenylyltransferase subunit 2: Sdiek1_2861; sulfate adenylyltransferase: Sdiek1_2214.
Step 2: Adenylyl sulfate <=> 3'-Phosphoadenylyl sulfate. Reaction R00509. No gene is listed for this step.
Step 3: 3'-Phosphoadenylyl sulfate <=> Sulfite. Thioredoxin + 3'-Phosphoadenylyl sulfate <=> Thioredoxin disulfide + Sulfite + Adenosine 3',5'-bisphosphate (R02021, EC 1.8.4.8). Catalysed by phosphoadenosine phosphosulfate reductase: Sdiek1_2860.
Step 4: Sulfite <=> Hydrogen sulfide. Hydrogen sulfide + 6 Oxidized ferredoxin + 3 H2O <=> Sulfite + 6 Reduced ferredoxin + 6 H+ (R00859, EC 1.8.7.1). Catalysed by sulfite reductase (ferredoxin): Sdiek1_2866.

Isoleucine biosynthesis, pyruvate => 2-oxobutanoate (module M00535, partly present):
Step 1: Pyruvate <=> (R)-2-Methylmalate. Reaction R07399. No gene is listed for this step.
Step 2: (R)-2-Methylmalate <=> 2-Methylmaleate. (R)-2-Methylmalate <=> 2-Methylmaleate + H2O (R03896, EC 4.2.1.35). Catalysed by 3-isopropylmalate/(R)-2-methylmalate dehydratase large subunit: Sdiek1_0017, Sdiek1_2943; 3-isopropylmalate/(R)-2-methylmalate dehydratase small subunit: Sdiek1_0018, Sdiek1_1978.
Step 3: 2-Methylmaleate <=> D-erythro-3-Methylmalate. 2-Methylmaleate + H2O <=> D-erythro-3-Methylmalate (R03898, EC 4.2.1.35). Catalysed by 3-isopropylmalate/(R)-2-methylmalate dehydratase large subunit: Sdiek1_0017, Sdiek1_2943; 3-isopropylmalate/(R)-2-methylmalate dehydratase small subunit: Sdiek1_0018, Sdiek1_1978.
Step 4: D-erythro-3-Methylmalate <=> 2-Oxobutanoate. 2-Oxobutanoate + CO2 + NADH + H+ <=> D-erythro-3-Methylmalate + NAD+ (R00994, EC 1.1.1.85). Catalysed by 3-isopropylmalate dehydrogenase: Sdiek1_1977.

GDP-D-Rha4N biosynthesis, Fru-6P => GDP-D-Rha4N (module M01006, partly present):
Step 1: D-Fructose 6-phosphate <=> D-Mannose 6-phosphate. Reaction R00772. No gene is listed for this step.
Step 2: D-Mannose 6-phosphate <=> D-Mannose 1-phosphate (R01818, EC 5.4.2.8). Catalysed by phosphomannomutase / phosphoglucomutase: Sdiek1_2307.
Step 3: D-Mannose 1-phosphate <=> GDP-mannose. GTP + D-Mannose 1-phosphate <=> Diphosphate + GDP-mannose (R00885, EC 2.7.7.13). Catalysed by mannose-1-phosphate guanylyltransferase: Sdiek1_2378.
Step 4: GDP-mannose <=> GDP-4-dehydro-6-deoxy-D-mannose. Reaction R00888 (Sdiek1_2359), as in step 1 of module M01019.
Step 5: GDP-4-dehydro-6-deoxy-D-mannose <=> GDP-4-amino-4,6-dideoxy-alpha-D-mannose. Reaction R10460. No gene is listed for this step.

Serine biosynthesis, glycerate-3P => serine (module M00020, partly present):
Step 1: 3-Phospho-D-glycerate <=> 3-Phosphonooxypyruvate. 3-Phospho-D-glycerate + NAD+ <=> 3-Phosphonooxypyruvate + NADH + H+ (R01513, EC 1.1.1.95). Catalysed by D-3-phosphoglycerate dehydrogenase / 2-oxoglutarate reductase: Sdiek1_0736.
Step 2: 3-Phosphonooxypyruvate <=> O-Phospho-L-serine. Reaction R04173. No gene is listed for this step.
Step 3: O-Phospho-L-serine <=> L-Serine. O-Phospho-L-serine + H2O <=> L-Serine + Orthophosphate (R00582, EC 3.1.3.3). Catalysed by phosphoserine phosphatase: Sdiek1_0239.

C10-C20 isoprenoid biosynthesis, bacteria (module M00364, partly present):
Step 1: Dimethylallyl diphosphate + Isopentenyl diphosphate <=> Geranyl diphosphate. Dimethylallyl diphosphate + Isopentenyl diphosphate <=> Diphosphate + Geranyl diphosphate (R01658, EC 2.5.1.1). Catalysed by farnesyl diphosphate synthase: Sdiek1_2495.
Step 2: Geranyl diphosphate + Isopentenyl diphosphate <=> trans,trans-Farnesyl diphosphate. Geranyl diphosphate + Isopentenyl diphosphate <=> Diphosphate + trans,trans-Farnesyl diphosphate (R02003, EC 2.5.1.10). Catalysed by farnesyl diphosphate synthase: Sdiek1_2495.
Step 3: trans,trans-Farnesyl diphosphate + Isopentenyl diphosphate <=> Geranylgeranyl diphosphate. Reaction R02061. No gene is listed for this step.

UDP-Glc biosynthesis, Glc => UDP-Glc (module M00549, partly present):
Step 1: alpha-D-Glucose <=> alpha-D-Glucose 6-phosphate. Reaction R01786 or R02189. No gene is listed for this step.
Step 2: alpha-D-Glucose 6-phosphate <=> D-Glucose 1-phosphate. D-Glucose 1-phosphate <=> alpha-D-Glucose 6-phosphate (R00959, EC 5.4.2.2). Catalysed by phosphomannomutase / phosphoglucomutase: Sdiek1_2307.
Step 3: D-Glucose 1-phosphate <=> UDP-glucose. UTP + D-Glucose 1-phosphate <=> Diphosphate + UDP-glucose (R00289, EC 2.7.7.9). Catalysed by UTP--glucose-1-phosphate uridylyltransferase: Sdiek1_0077.

Guanine ribonucleotide degradation, GMP => Urate (module M00959, partly present):
Step 1: GMP <=> Guanosine. GMP + H2O <=> Guanosine + Orthophosphate (R01227, EC 3.1.3.5). Catalysed by 5'/3'-nucleotidase: Sdiek1_0229.
Step 2: Guanosine <=> Guanine. Guanosine + Orthophosphate <=> Guanine + alpha-D-Ribose 1-phosphate (R02147, EC 2.4.2.1). Catalysed by purine-nucleoside/S-methyl-5'-thioadenosine phosphorylase / adenosine deaminase: Sdiek1_2335; purine/pyrimidine-nucleoside phosphorylase: Sdiek1_1968.
Step 3: Guanine <=> Xanthine. Reaction R01676. No gene is listed for this step.
Step 4: Xanthine <=> Urate. Reaction R02103 or R02107. No gene is listed for this step.

GDP-DDmanHep biosynthesis, sedoheptulose-7P => GDP-DDmanHep (module M01028, partly present):
Step 1: Sedoheptulose 7-phosphate <=> D-glycero-alpha-D-manno-Heptose 7-phosphate (R09769, EC 5.3.1.28). Catalysed by D-sedoheptulose 7-phosphate isomerase: Sdiek1_2319.
Step 2: D-glycero-alpha-D-manno-Heptose 7-phosphate <=> D-glycero-alpha-D-manno-Heptose 1,7-bisphosphate. Reaction R09770. No gene is listed for this step.
Step 3: D-glycero-alpha-D-manno-Heptose 1,7-bisphosphate <=> D-glycero-alpha-D-manno-Heptose 1-phosphate. D-glycero-alpha-D-manno-Heptose 1,7-bisphosphate + H2O <=> D-glycero-alpha-D-manno-Heptose 1-phosphate + Orthophosphate (R09771, EC 3.1.3.83). Catalysed by D-glycero-D-manno-heptose 1,7-bisphosphate phosphatase: Sdiek1_2322.
Step 4: D-glycero-alpha-D-manno-Heptose 1-phosphate <=> GDP-D-glycero-alpha-D-manno-heptose. Reaction R09772. No gene is listed for this step.

Further reactions:
* 3-Oxopropanoate <=> 3-Hydroxypropanoate. 3-Hydroxypropanoate + NADP+ <=> 3-Oxopropanoate + NADPH + H+ (R09289, EC 1.1.1.-). Catalysed by 3-hydroxy acid dehydrogenase / malonic semialdehyde reductase: Sdiek1_0421.
* 2-Hydroxymuconate <=> gamma-Oxalocrotonate (R03966, EC 5.3.2.6). Catalysed by 4-oxalocrotonate tautomerase: Sdiek1_1442.
* 2-Hydroxy-5-methyl-cis,cis-muconate <=> 2-Oxo-5-methyl-cis-muconate (R05389, EC 5.3.2.6). Catalysed by 4-oxalocrotonate tautomerase: Sdiek1_1442.
* 2-Oxoglutarate + Acetyl-CoA <=> (R)-2-Hydroxybutane-1,2,4-tricarboxylate. Acetyl-CoA + H2O + 2-Oxoglutarate <=> (R)-2-Hydroxybutane-1,2,4-tricarboxylate + CoA (R00271, EC 2.3.3.14). Catalysed by homocitrate synthase NifV: Sdiek1_1277.
* 2-Oxoglutarate <=> L-Glutamate. L-Glutamate + NADP+ + H2O <=> 2-Oxoglutarate + Ammonia + NADPH + H+ (R00248, EC 1.4.1.13, 1.4.1.4). Catalysed by glutamate dehydrogenase (NADP+): Sdiek1_2880; glutamate synthase (NADPH) large chain: Sdiek1_0644; glutamate synthase (NADPH) small chain: Sdiek1_0645, Sdiek1_1363, Sdiek1_1700.
* L-Glutamate <=> L-threo-3-Methylaspartate. L-threo-3-Methylaspartate <=> L-Glutamate (R00262, EC 5.4.99.1). Catalysed by methylaspartate mutase sigma subunit: Sdiek1_1846; methylaspartate mutase epsilon subunit: Sdiek1_1845.
* D-Erythrose 4-phosphate + Glycerone phosphate <=> Sedoheptulose 1,7-bisphosphate. Sedoheptulose 1,7-bisphosphate <=> Glycerone phosphate + D-Erythrose 4-phosphate (R01829, EC 4.1.2.13). Catalysed by fructose-bisphosphate aldolase, class II: Sdiek1_1783.
* 5'-Methylthioadenosine <=> 5-Methylthio-D-ribose. 5'-Methylthioadenosine + H2O <=> Adenine + 5-Methylthio-D-ribose (R01401, EC 3.2.2.9). Catalysed by adenosylhomocysteine/aminodeoxyfutalosine nucleosidase: Sdiek1_0641.
* 5-Methylthio-D-ribose <=> S-Methyl-5-thio-D-ribose 1-phosphate. ATP + 5-Methylthio-D-ribose <=> ADP + S-Methyl-5-thio-D-ribose 1-phosphate (R04143, EC 2.7.1.100). Catalysed by 5-methylthioribose kinase: Sdiek1_0842.
* 5'-Methylthioadenosine <=> S-Methyl-5-thio-D-ribose 1-phosphate. 5'-Methylthioadenosine + Orthophosphate <=> Adenine + S-Methyl-5-thio-D-ribose 1-phosphate (R01402, EC 2.4.2.28). Catalysed by purine-nucleoside/S-methyl-5'-thioadenosine phosphorylase / adenosine deaminase: Sdiek1_2335.
* trans-Anhydromevalonate 5-phosphate <=> Isopentenyl phosphate. trans-Anhydromevalonate 5-phosphate <=> Isopentenyl phosphate + CO2 (R12895, EC 4.1.1.126). Catalysed by flavin prenyltransferase: Sdiek1_1713.
* L-2-Aminoadipate <=> 2-Oxoadipate. L-2-Aminoadipate + 2-Oxoglutarate <=> 2-Oxoadipate + L-Glutamate (R01939, EC 2.6.1.39). Catalysed by 2-aminoadipate transaminase: Sdiek1_2110.
* D-Glycerate <=> 2-Phospho-D-glycerate. D-Glycerate + ATP <=> 2-Phospho-D-glycerate + ADP (R08572, EC 2.7.1.165). Catalysed by glycerate 2-kinase: Sdiek1_2937.
* alpha-D-Glucose 6-phosphate <=> beta-D-Glucose 6-phosphate (R02739, EC 5.1.3.15, 5.3.1.9). Catalysed by glucose-6-phosphate 1-epimerase: Sdiek1_1457; glucose-6-phosphate isomerase: Sdiek1_1463.
* 2-Phosphoglycolate <=> Glycolate. 2-Phosphoglycolate + H2O <=> Glycolate + Orthophosphate (R01334, EC 3.1.3.18). Catalysed by phosphoglycolate phosphatase: Sdiek1_1482, Sdiek1_2448, Sdiek1_2493.
* Glycolate + Oxygen <=> Glyoxylate + Hydrogen peroxide (R00475, EC 1.1.3.15). Catalysed by glycolate dehydrogenase FAD-linked subunit: Sdiek1_2056; glycolate dehydrogenase iron-sulfur subunit: Sdiek1_0492.
* Glyoxylate + L-Glutamate <=> 2-Oxoglutarate + Glycine. Glycine + 2-Oxoglutarate <=> Glyoxylate + L-Glutamate (R00372, EC 2.6.1.-). Catalysed by 2-aminoadipate transaminase: Sdiek1_2110.
* Glyoxylate <=> Glycine. L-Alanine + Glyoxylate <=> Pyruvate + Glycine (R00369, EC 2.6.1.-). Catalysed by 2-aminoadipate transaminase: Sdiek1_2110.
* Uridine <=> alpha-D-Ribose 1-phosphate. Uridine + Orthophosphate <=> Uracil + alpha-D-Ribose 1-phosphate (R01876, EC 2.4.2.2). Catalysed by purine/pyrimidine-nucleoside phosphorylase: Sdiek1_1968.
* 1,4-Dihydroxy-2-naphthoate + all-trans-Polyprenyl diphosphate <=> Demethylmenaquinol. all-trans-Polyprenyl diphosphate + 1,4-Dihydroxy-2-naphthoate <=> Demethylmenaquinol + Diphosphate + CO2 (R10757, EC 2.5.1.74). Catalysed by 1,4-dihydroxy-2-naphthoate polyprenyltransferase: Sdiek1_0853.
* Demethylmenaquinol <=> Menaquinol. Demethylmenaquinol + S-Adenosyl-L-methionine <=> Menaquinol + S-Adenosyl-L-homocysteine (R09736, EC 2.1.1.163). Catalysed by demethylmenaquinone methyltransferase / 2-methoxy-6-polyprenyl-1,4-benzoquinol methylase: Sdiek1_0323.
* 4-Hydroxybenzoate + all-trans-Polyprenyl diphosphate <=> 4-Hydroxy-3-polyprenylbenzoate. all-trans-Polyprenyl diphosphate + 4-Hydroxybenzoate <=> 4-Hydroxy-3-polyprenylbenzoate + Diphosphate (R05000, EC 2.5.1.39). Catalysed by 4-hydroxybenzoate polyprenyltransferase: Sdiek1_0188.
* 4-Hydroxy-3-polyprenylbenzoate <=> 2-Polyprenylphenol. 2-Polyprenylphenol + CO2 <=> 4-Hydroxy-3-polyprenylbenzoate (R04985, EC 4.1.1.98). Catalysed by 4-hydroxy-3-polyprenylbenzoate decarboxylase: Sdiek1_1765; flavin prenyltransferase: Sdiek1_1713.
* 2-Methoxy-6-all-trans-polyprenyl-1,4-benzoquinol <=> 5-Methoxy-2-methyl-3-(all-trans-polyprenyl)benzene-1,4-diol. S-Adenosyl-L-methionine + 2-Methoxy-6-all-trans-polyprenyl-1,4-benzoquinol <=> S-Adenosyl-L-homocysteine + 5-Methoxy-2-methyl-3-(all-trans-polyprenyl)benzene-1,4-diol (R09737, EC 2.1.1.201). Catalysed by demethylmenaquinone methyltransferase / 2-methoxy-6-polyprenyl-1,4-benzoquinol methylase: Sdiek1_0323.
* Phenylacetic acid <=> Phenylacetyl-CoA. ATP + Phenylacetic acid + CoA <=> AMP + Diphosphate + Phenylacetyl-CoA (R02539, EC 6.2.1.30). Catalysed by phenylacetate-CoA ligase: Sdiek1_1420, Sdiek1_1422.
* Coproporphyrin III <=> Fe-coproporphyrin III. Fe-coproporphyrin III + 2 H+ <=> Coproporphyrin III + Fe2+ (R11329, EC 4.99.1.9). Catalysed by protoporphyrin/coproporphyrin ferrochelatase: Sdiek1_2140.
* L-Formylkynurenine <=> L-Kynurenine. L-Formylkynurenine + H2O <=> Formate + L-Kynurenine (R01959, EC 3.5.1.9). Catalysed by arylformamidase: Sdiek1_0755.
* L-Leucine <=> 4-Methyl-2-oxopentanoate. L-Leucine + 2-Oxoglutarate <=> 4-Methyl-2-oxopentanoate + L-Glutamate (R01090, EC 2.6.1.42). Catalysed by branched-chain amino acid aminotransferase: Sdiek1_0214.
* Oxaloacetate <=> L-Aspartate. L-Aspartate + 2-Oxoglutarate <=> Oxaloacetate + L-Glutamate (R00355, EC 2.6.1.1). Catalysed by aspartate aminotransferase: Sdiek1_1701.
* Coenzyme M 7-mercaptoheptanoylthreonine-phosphate heterodisulfide <=> Coenzyme B + Coenzyme M. Coenzyme B + Coenzyme M + 2 Reduced ferredoxin + 2 CO2 + 2 H+ <=> Coenzyme M 7-mercaptoheptanoylthreonine-phosphate heterodisulfide + 2 Oxidized ferredoxin + 2 Formate (R11944, EC 1.8.98.6). Catalysed by formate dehydrogenase (coenzyme F420) alpha subunit: Sdiek1_1063.
* Anthraniloyl-CoA <=> 2-Methylquinolin-4-ol. Anthraniloyl-CoA + 2 Malonyl-CoA <=> 2-Methylquinolin-4-ol + 3 CO2 + 3 CoA (R12049, EC 2.3.1.-). Catalysed by acyl carrier protein: Sdiek1_2348, Sdiek1_2723.
* Indoleglycerol phosphate <=> Indole. Indoleglycerol phosphate <=> Indole + D-Glyceraldehyde 3-phosphate (R02340, EC 4.2.1.20). Catalysed by tryptophan synthase alpha chain: Sdiek1_0514; tryptophan synthase beta chain: Sdiek1_1172, Sdiek1_2176.
* Nitrogen <=> Ammonia. 16 ATP + Nitrogen + 8 Reduced ferredoxin + 8 H+ + 16 H2O <=> 16 Orthophosphate + 16 ADP + 8 Oxidized ferredoxin + 2 Ammonia + Hydrogen (R05185, EC 1.18.6.1). Catalysed by nitrogenase delta subunit: Sdiek1_1706; nitrogenase molybdenum-iron protein alpha chain: Sdiek1_1343, Sdiek1_1707; nitrogenase iron protein NifH: Sdiek1_1341; nitrogenase molybdenum-iron protein beta chain: Sdiek1_1344, Sdiek1_1705.
* Nitrous oxide <=> Nitrogen. Nitrogen + 2 Ferricytochrome c + H2O <=> Nitrous oxide + 2 Ferrocytochrome c + 2 H+ (R02804, EC 1.7.2.4). Catalysed by nitrous-oxide reductase: Sdiek1_0981, Sdiek1_1945.
* Acetate <=> Acetyl-CoA. ATP + Acetate + CoA <=> AMP + Diphosphate + Acetyl-CoA (R00235, EC 6.2.1.1). Catalysed by acetyl-CoA synthetase: Sdiek1_2038.
* CO2 <=> CO. CO + H2O + 2 Oxidized ferredoxin <=> CO2 + 2 Reduced ferredoxin + 2 H+ (R07157, EC 1.2.7.4). Catalysed by anaerobic carbon-monoxide dehydrogenase iron sulfur subunit: Sdiek1_1365.
* O-Phospho-4-hydroxy-L-threonine <=> 2-Amino-3-oxo-4-phosphonooxybutyrate. O-Phospho-4-hydroxy-L-threonine + NAD+ <=> 2-Amino-3-oxo-4-phosphonooxybutyrate + NADH + H+ (R05681, EC 1.1.1.262). Catalysed by 4-hydroxythreonine-4-phosphate dehydrogenase: Sdiek1_1689.
* 2-Amino-3-oxo-4-phosphonooxybutyrate <=> 3-Amino-2-oxopropyl phosphate. 2-Amino-3-oxo-4-phosphonooxybutyrate <=> 3-Amino-2-oxopropyl phosphate + CO2 (R07406, EC 1.1.1.262). Catalysed by 4-hydroxythreonine-4-phosphate dehydrogenase: Sdiek1_1689.
* 3-Amino-2-oxopropyl phosphate <=> Pyridoxine phosphate. 3-Amino-2-oxopropyl phosphate + 1-Deoxy-D-xylulose 5-phosphate <=> Pyridoxine phosphate + Orthophosphate + 2 H2O (R05838, EC 2.6.99.2). Catalysed by pyridoxine 5-phosphate synthase: Sdiek1_1690.
* 2-trans,6-trans-Farnesal <=> Farnesoic acid. 2-trans,6-trans-Farnesal + NAD+ + H2O <=> Farnesoic acid + NADH + H+ (R08146, EC 1.2.1.3). Catalysed by aldehyde dehydrogenase (NAD+): Sdiek1_0186.
* L-Threonine <=> 2-Oxobutanoate. L-Threonine <=> 2-Oxobutanoate + Ammonia (R00996, EC 4.3.1.19). Catalysed by threonine dehydratase: Sdiek1_1665.
* 7,8-Dihydroneopterin 3'-triphosphate <=> 6-Pyruvoyltetrahydropterin. 7,8-Dihydroneopterin 3'-triphosphate <=> 6-Pyruvoyltetrahydropterin + Triphosphate (R04286, EC 4.2.3.12). Catalysed by 6-pyruvoyltetrahydropterin/6-carboxytetrahydropterin synthase: Sdiek1_2427.
* 6-Amino-6-deoxyfutalosine <=> Futalosine. 6-Amino-6-deoxyfutalosine + H2O <=> Futalosine + Ammonia (R10695, EC 3.5.4.40). Catalysed by aminodeoxyfutalosine deaminase: Sdiek1_0338.
* Ammonia <=> L-Glutamine. ATP + L-Glutamate + Ammonia <=> ADP + Orthophosphate + L-Glutamine (R00253, EC 6.3.1.2). Catalysed by glutamine synthetase: Sdiek1_2127.
* (2R)-3-Sulfolactate <=> 3-Sulfopyruvate. (2R)-3-Sulfolactate + NAD+ <=> 3-Sulfopyruvate + NADH + H+ (R07136, EC 1.1.1.37). Catalysed by malate dehydrogenase: Sdiek1_1487.
* D-Glyceraldehyde <=> D-Glycerate. D-Glyceraldehyde + H2O + Oxidized ferredoxin <=> D-Glycerate + H+ + Reduced ferredoxin (R08571, EC 1.2.7.5). Catalysed by aldehyde:ferredoxin oxidoreductase: Sdiek1_2203.
* Reduced FMN <=> FMN. Reduced FMN + NAD+ <=> FMN + NADH + H+ (R05705, EC 1.5.1.39). Catalysed by FMN reductase [NAD(P)H]: Sdiek1_2822.
* 1-Dephospho-KDO2-lipid A <=> 1-PEtN-KDO2-lipid A. Phosphatidylethanolamine + 1-Dephospho-KDO2-lipid A <=> Diacylglycerol + 1-PEtN-KDO2-lipid A (R12202, EC 2.7.8.43). Catalysed by lipid A ethanolaminephosphotransferase: Sdiek1_0125, Sdiek1_2580.
